A KEGG organism pathway
Organism: Acidovorax carolinensis NA3 (Prokaryotes > Bacteria > Betaproteobacteria > Acidovorax)
Genes are placed on KEGG's reference pathway by orthology. The organism may not use every step.

[Reactions]
(R)-2-Methylmalate <=> 2-Methylmaleate. (R)-2-Methylmalate <=> 2-Methylmaleate + H2O (R03896, EC 4.2.1.35). Catalysed by 3-isopropylmalate/(R)-2-methylmalate dehydratase small subunit: CBP34_14210.
2-Methylmaleate <=> D-erythro-3-Methylmalate. 2-Methylmaleate + H2O <=> D-erythro-3-Methylmalate (R03898, EC 4.2.1.35). Catalysed by 3-isopropylmalate/(R)-2-methylmalate dehydratase small subunit: CBP34_14210.
D-erythro-3-Methylmalate <=> 2-Oxobutanoate. 2-Oxobutanoate + CO2 + NADH + H+ <=> D-erythro-3-Methylmalate + NAD+ (R00994, EC 1.1.1.85). Catalysed by 3-isopropylmalate dehydrogenase: CBP34_14215.
Pyruvate => Parapyruvate. Parapyruvate <=> 2 Pyruvate (R00008, EC 4.1.3.17). Catalysed by 4-hydroxy-4-methyl-2-oxoglutarate aldolase: CBP34_05065.
Pyruvate => (S)-2-Acetolactate. (S)-2-Acetolactate + CO2 <=> 2 Pyruvate (R00226, EC 2.2.1.6). Catalysed by acetolactate synthase I/II/III large subunit: CBP34_04185, CBP34_12450, CBP34_14495; acetolactate synthase I/III small subunit: CBP34_12445.
Itaconate <=> Itaconyl-CoA. ATP + Itaconate + CoA <=> ADP + Orthophosphate + Itaconyl-CoA (R02404, EC 6.2.1.5). Catalysed by succinyl-CoA synthetase alpha subunit: CBP34_18565; succinyl-CoA synthetase beta subunit: CBP34_18560.
Itaconyl-CoA <=> Itaconate. Succinyl-CoA + Itaconate <=> Succinate + Itaconyl-CoA (R02407, EC 2.8.3.-). Catalysed by itaconate CoA-transferase: CBP34_00625.
(S)-2-Methylmalate <=> (3S)-Citramalyl-CoA. Succinyl-CoA + (S)-2-Methylmalate <=> Succinate + (3S)-Citramalyl-CoA (R03154, EC 2.8.3.22). Catalysed by itaconate CoA-transferase: CBP34_00625.

Name of this pathway: C5-Branched dibasic acid metabolism - Acidovorax carolinensis NA3
KEGG pathway acin00660
Class: Metabolism > Carbohydrate metabolism
